One subsystem of SRR9220424.asm1 (Gibbons-Lab/2021_microbiome_course_data), a genome-scale metabolic model of an organism or community that the file does not name: 162 reactions and 157 genes (part 1 of 2).
The model file names no subsystems; reactions are grouped by the subsystem or pathway that their identifiers have in BiGG, VMH, KEGG or MetaCyc, so a group may be only a fragment of its pathway.

1. 2  hydroxymethyl phenol transport inout via proton symport
   2 Hydroxymethyl phenol [extracellular space] + H+ [extracellular space] <=> 2 Hydroxymethyl phenol [cytosol] + H+ [cytosol]

2. 2 Phosphoglycolate transport inout via proton symport
   2-Phosphoglycolate [extracellular space] + H+ [extracellular space] <=> 2-Phosphoglycolate [cytosol] + H+ [cytosol]

3. 3 methylbutanoic acid transport H symport
   3 methylbutanoic acid [cytosol] + H+ [cytosol] <=> 3 methylbutanoic acid [extracellular space] + H+ [extracellular space]

4. MNXR68734
   4-Hydroxy-benzyl alcohol [extracellular space] <=> 4-Hydroxy-benzyl alcohol [cytosol]

5. Trans-4-Hydroxy-L-proline transport (transport mechanism unknown - evidence from biolog data)
   Trans 4 Hydroxy L proline [extracellular space] <=> Trans 4 Hydroxy L proline [cytosol]

6. N-Acetyl-D-glucosamine transport via PEP:Pyr PTS
   N-Acetyl-D-glucosamine [extracellular space] + Phosphoenolpyruvate [cytosol] => N-Acetyl-D-glucosamine 6-phosphate [cytosol] + Pyruvate [cytosol]
   Genes: k79_0_14 or (k79_322_40 and k79_472_43) or (k79_284_7 and k79_322_40 and k79_472_43)

7. Galactose transport via PTS
   D-Galactose [extracellular space] + Phosphoenolpyruvate [cytosol] <=> D-Galactose 6-phosphate [cytosol] + Pyruvate [cytosol]
   Genes: k79_322_40 and k79_472_43

8. L-alanine transport via ABC system
   L-Alanine [extracellular space] + ATP [cytosol] + H2O [cytosol] => ADP [cytosol] + L-Alanine [cytosol] + H+ [cytosol] + Phosphate [cytosol]
   Genes: k79_322_61 or k79_351_5 or k79_378_4 or k79_378_5 or k79_437_22 or (k79_206_34 and k79_206_35 and k79_206_36 and k79_206_37)

9. Arbutin transport via PEPPyr PTS
   Arbutin [extracellular space] + Phosphoenolpyruvate [cytosol] => Arbutin 6-phosphate [cytosol] + Pyruvate [cytosol]
   Genes: k79_472_43 or (k79_322_40 and k79_472_43) or (k79_0_14 and k79_322_40 and k79_472_43)

10. L-arabinose transport via ABC system, EC 3.6.3.17
   L-Arabinose [extracellular space] + ATP [cytosol] + H2O [cytosol] => ADP [cytosol] + L-Arabinose [cytosol] + H+ [cytosol] + Phosphate [cytosol]
   Genes: k79_293_7 and k79_502_13

11. L-arabinose transport via proton symport
   L-Arabinose [extracellular space] + H+ [extracellular space] => L-Arabinose [cytosol] + H+ [cytosol]
   Genes: k79_555_19 or k79_77_26

12. L-ascorbate transport via PEP:Pyr PTS
   L-Ascorbate [extracellular space] + Phosphoenolpyruvate [cytosol] => L-ascorbate-6-phosphate [cytosol] + Pyruvate [cytosol]
   Genes: k79_322_40 and k79_472_43 and k79_77_8

13. Arsenite transport via diffusion (extracellular to cytoplasm)
   Arsenite [cytosol] <=> Arsenite [extracellular space]

14. L-aspartate transport via ABC system, EC 3.6.3.21
   L-Aspartate [extracellular space] + ATP [cytosol] + H2O [cytosol] => ADP [cytosol] + L-Aspartate [cytosol] + H+ [cytosol] + Phosphate [cytosol]
   Genes: k79_322_61 or k79_351_5 or k79_378_4 or k79_378_5 or k79_437_22 or (k79_378_4 and k79_378_5) or (k79_378_5 and k79_437_20 and k79_437_22)

15. L aspartate reversible transport via proton symport
   L-Aspartate [extracellular space] + H+ [extracellular space] => L-Aspartate [cytosol] + H+ [cytosol]
   Genes: k79_44_25

16. Biotin ABC transporter
   ATP [cytosol] + Biotin [extracellular space] + H2O [cytosol] => ADP [cytosol] + Biotin [cytosol] + H+ [cytosol] + Phosphate [cytosol]
   Genes: k79_235_10 and k79_235_8 and k79_235_9 and k79_541_4

17. Calcium efflux  via ABC system, EC 3.6.3.8
   ATP [cytosol] + Calcium [cytosol] + H2O [cytosol] => ADP [cytosol] + Calcium [extracellular space] + H+ [cytosol] + Phosphate [cytosol]
   Genes: k79_468_1

18. Cadmium transport out via ABC system, EC 3.6.3.3, 3.6.3.46
   ATP [cytosol] + Cadmium [cytosol] + H2O [cytosol] => ADP [cytosol] + Cadmium [extracellular space] + H+ [cytosol] + Phosphate [cytosol]
   Genes: k79_214_90 or k79_437_14

19. Choline transport via ABC system
   ATP [cytosol] + Choline [extracellular space] + H2O [cytosol] => ADP [cytosol] + Choline [cytosol] + H+ [cytosol] + Phosphate [cytosol]
   Genes: k79_159_23 or k79_373_3 or (k79_383_1 and k79_88_6)

20. Choline sulfate transport in via ABC system
   ATP [cytosol] + Choline sulfate [extracellular space] + H2O [cytosol] => ADP [cytosol] + Choline sulfate [cytosol] + H+ [cytosol] + Phosphate [cytosol]
   Genes: k79_159_23 or k79_373_3

21. L-carnitine transport via ABC system
   ATP [cytosol] + L-Carnitine [extracellular space] + H2O [cytosol] => ADP [cytosol] + L-Carnitine [cytosol] + H+ [cytosol] + Phosphate [cytosol]
   Genes: k79_159_23 or k79_373_3

22. L-cysteine transport via ABC system, EC 3.6.3.21
   ATP [cytosol] + L-Cysteine [extracellular space] + H2O [cytosol] => ADP [cytosol] + L-Cysteine [cytosol] + H+ [cytosol] + Phosphate [cytosol]
   Genes: k79_322_61 or k79_351_5 or k79_378_4 or k79_378_5 or k79_437_22 or (k79_351_4 and k79_378_5)

23. D-alanine transport via proton symport
   D-Alanine [extracellular space] + H+ [extracellular space] => D-Alanine [cytosol] + H+ [cytosol]
   Genes: k79_241_38 or k79_352_1 or k79_392_22

24. Dodecanoate transport via proton symport
   Dodecanoate (n-C12:0) [periplasm] + H+ [periplasm] => Dodecanoate (n-C12:0) [cytosol] + H+ [cytosol]

25. Dextrin transport in via proton symport
   Dextrin [extracellular space] + H+ [extracellular space] => Dextrin [cytosol] + H+ [cytosol]

26. Dipeptide transport via ABC system  ala asp
   Ala L asp L [extracellular space] + ATP [cytosol] + H2O [cytosol] => ADP [cytosol] + Ala L asp L [cytosol] + H+ [cytosol] + Phosphate [cytosol]
   Genes: k79_459_15 and k79_459_16 and k79_459_17 and k79_459_19

27. Dipeptide transport via ABC system  gly glu
   ATP [cytosol] + Gly glu L [extracellular space] + H2O [cytosol] => ADP [cytosol] + Gly glu L [cytosol] + H+ [cytosol] + Phosphate [cytosol]
   Genes: k79_459_15 and k79_459_16 and k79_459_17 and k79_459_19

28. Dipeptide transport via ABC system  met ala
   ATP [cytosol] + H2O [cytosol] + Met L ala L C8H16N2O3S [extracellular space] => ADP [cytosol] + H+ [cytosol] + Met L ala L C8H16N2O3S [cytosol] + Phosphate [cytosol]
   Genes: k79_459_15 and k79_459_16 and k79_459_17 and k79_459_19

29. Dipeptide transport via ABC system  gly asp
   ATP [cytosol] + Gly asp L [extracellular space] + H2O [cytosol] => ADP [cytosol] + Gly asp L [cytosol] + H+ [cytosol] + Phosphate [cytosol]
   Genes: k79_459_15 and k79_459_16 and k79_459_17 and k79_459_19

30. Dipeptide transport via ABC system  gly pro L
   ATP [cytosol] + Gly pro L C7H12N2O3 [extracellular space] + H2O [cytosol] => ADP [cytosol] + Gly pro L C7H12N2O3 [cytosol] + H+ [cytosol] + Phosphate [cytosol]
   Genes: k79_459_15 and k79_459_16 and k79_459_17 and k79_459_19

31. Dipeptide transport via ABC system  cgly
   ATP [cytosol] + Cys Gly [extracellular space] + H2O [cytosol] => ADP [cytosol] + Cys Gly [cytosol] + H+ [cytosol] + Phosphate [cytosol]
   Genes: k79_459_15 and k79_459_16 and k79_459_17 and k79_459_19

32. Dipeptide transport via ABC system  ala glu
   Ala L glu L [extracellular space] + ATP [cytosol] + H2O [cytosol] => ADP [cytosol] + Ala L glu L [cytosol] + H+ [cytosol] + Phosphate [cytosol]
   Genes: k79_459_15 and k79_459_16 and k79_459_17 and k79_459_19

33. Dipeptide transport via ABC system  gly asn
   ATP [cytosol] + Gly asn L [extracellular space] + H2O [cytosol] => ADP [cytosol] + Gly asn L [cytosol] + H+ [cytosol] + Phosphate [cytosol]
   Genes: k79_459_15 and k79_459_16 and k79_459_17 and k79_459_19

34. 5-Deoxy-D-ribose transport by diffusion
   5'-deoxyribose [cytosol] => 5'-deoxyribose [extracellular space]

35. D-serine transport via proton symport
   H+ [extracellular space] + D-Serine [extracellular space] => H+ [cytosol] + D-Serine [cytosol]
   Genes: k79_241_38 or k79_352_1

36. 1-deoxy-d-xyluose transport
   1-deoxy-D-xylulose [extracellular space] <=> 1-deoxy-D-xylulose [periplasm]

37. Iron (II) transport via ABC system
   ATP [cytosol] + Fe2+ [extracellular space] + H2O [cytosol] => ADP [cytosol] + Fe2+ [cytosol] + H+ [cytosol] + Phosphate [cytosol]
   Genes: k79_110_5 or k79_151_6 or k79_25_33 or k79_377_5 or (k79_110_5 and k79_110_6) or (k79_151_6 and k79_377_4)

38. Iron (III) transport via ABC system, EC 3.6.3.30
   ATP [cytosol] + Iron (Fe3+) [extracellular space] + H2O [cytosol] => ADP [cytosol] + Iron (Fe3+) [cytosol] + H+ [cytosol] + Phosphate [cytosol]
   Genes: k79_151_5 or k79_151_6 or k79_214_66 or k79_95_5 or (k79_151_5 and k79_151_6) or (k79_151_5 and k79_284_18) or (k79_377_4 and k79_377_5)

39. Iron  III  dicitrate transport via ABC system
   ATP [cytosol] + 2 Citrate [extracellular space] + Iron (Fe3+) [extracellular space] + H2O [cytosol] => ADP [cytosol] + 2 Citrate [cytosol] + Iron (Fe3+) [cytosol] + H+ [cytosol] + Phosphate [cytosol]
   Genes: k79_151_5 or k79_377_4 or (k79_151_5 and k79_243_19) or (k79_151_5 and k79_284_18)

40. D-fructose transport via PEP:Pyr PTS
   D-Fructose [extracellular space] + Phosphoenolpyruvate [cytosol] => D-Fructose 1-phosphate [cytosol] + Pyruvate [cytosol]
   Genes: k79_352_3 or k79_397_4 or (k79_322_40 and k79_472_43) or (k79_397_5 and k79_397_6) or (k79_322_40 and k79_352_3 and k79_472_43) or (k79_322_40 and k79_397_5 and k79_472_43) or (k79_397_4 and k79_397_5 and k79_397_6)

41. L-Fucose transport (transport mechanism unknown - evidence from biolog data)
   L-Fucose [extracellular space] <=> L-Fucose [cytosol]

42. Fumarate reversible transport via symport
   Fumarate [extracellular space] + H+ [extracellular space] => Fumarate [cytosol] + H+ [cytosol]
   Genes: k79_44_25

43. Galactomannan transport via ABC system
   ATP [cytosol] + Galactomannan(n=4 repeat units mannose, alpha-1,4 man) [extracellular space] + H2O [cytosol] => ADP [cytosol] + Galactomannan(n=4 repeat units mannose, alpha-1,4 man) [cytosol] + H+ [cytosol] + Phosphate [cytosol]
   Genes: k79_324_20 and k79_459_15 and k79_459_16 and k79_459_18 and k79_459_19

44. Galactomannan transport via ABC system
   ATP [cytosol] + Galactomannan(n=6 repeat units mannose, alpha-1,4 man) [extracellular space] + H2O [cytosol] => ADP [cytosol] + Galactomannan(n=6 repeat units mannose, alpha-1,4 man) [cytosol] + H+ [cytosol] + Phosphate [cytosol]
   Genes: k79_324_20 and k79_459_15 and k79_459_16 and k79_459_18 and k79_459_19

45. Galactitol transport via PEP:Pyr PTS
   Galactitol [extracellular space] + Phosphoenolpyruvate [cytosol] => Galactitol 1-phosphate [cytosol] + Pyruvate [cytosol]
   Genes: k79_322_40 and k79_472_43

46. D-galactose transport via ABC system, EC 3.6.3.17
   ATP [cytosol] + D-Galactose [extracellular space] + H2O [cytosol] => ADP [cytosol] + D-Galactose [cytosol] + H+ [cytosol] + Phosphate [cytosol]
   Genes: k79_198_7 and k79_77_19

47. D galactose transport in via proton symport
   D-Galactose [extracellular space] + H+ [extracellular space] => D-Galactose [cytosol] + H+ [cytosol]
   Genes: k79_77_26

48. D-glucosamine transport via PEP:Pyr PTS
   D-Glucosamine [extracellular space] + Phosphoenolpyruvate [cytosol] => D-Glucosamine 6-phosphate [cytosol] + Pyruvate [cytosol]
   Genes: k79_0_14 or k79_466_5 or (k79_322_40 and k79_472_43) or (k79_284_7 and k79_322_40 and k79_472_43)

49. Glucomannan transport via ABC system
   ATP [cytosol] + Glucomannan (n=4 repeat units, glc beta-1,4 man) [extracellular space] + H2O [cytosol] => ADP [cytosol] + Glucomannan (n=4 repeat units, glc beta-1,4 man) [cytosol] + H+ [cytosol] + Phosphate [cytosol]
   Genes: k79_324_20 and k79_459_15 and k79_459_16 and k79_459_18 and k79_459_19

50. Glucomannan transport via ABC system
   ATP [cytosol] + Glucomannan (n=6 repeat units, glc beta-1,4 man) [extracellular space] + H2O [cytosol] => ADP [cytosol] + Glucomannan (n=6 repeat units, glc beta-1,4 man) [cytosol] + H+ [cytosol] + Phosphate [cytosol]
   Genes: k79_324_20 and k79_459_15 and k79_459_16 and k79_459_18 and k79_459_19

51. D gluconate transport via proton symport
   D Gluconate [extracellular space] + H+ [extracellular space] => D Gluconate [cytosol] + H+ [cytosol]
   Genes: k79_241_23 or k79_44_19

52. D-gluconate transport via proton symport, reversible
   D-Gluconate [extracellular space] + H+ [extracellular space] => D-Gluconate [cytosol] + H+ [cytosol]
   Genes: k79_241_23

53. D-glucose transport via ABC system, EC 3.6.3.17
   ATP [cytosol] + D-Glucose [extracellular space] + H2O [cytosol] => ADP [cytosol] + D-Glucose [cytosol] + H+ [cytosol] + Phosphate [cytosol]
   Genes: (k79_198_7 and k79_77_19) or (k79_206_11 and k79_206_12) or (k79_502_6 and k79_77_18 and k79_86_6) or (k79_206_11 and k79_206_13 and k79_77_19 and k79_86_6)

54. D-glucose transport via PEP:Pyr PTS
   D-Glucose [extracellular space] + Phosphoenolpyruvate [cytosol] => D-Glucose 6-phosphate [cytosol] + Pyruvate [cytosol]
   Genes: k79_0_14 or k79_466_5 or (k79_322_40 and k79_472_43) or (k79_284_7 and k79_322_40 and k79_472_43)

55. L-glutamine transport via ABC system, EC 3.6.3.21
   ATP [cytosol] + L-Glutamine [extracellular space] + H2O [cytosol] => ADP [cytosol] + L-Glutamine [cytosol] + H+ [cytosol] + Phosphate [cytosol]
   Genes: k79_319_4 or k79_322_61 or k79_351_5 or k79_378_4 or k79_378_5 or k79_437_22 or (k79_378_4 and k79_378_5) or (k79_351_5 and k79_378_4 and k79_378_6) or (k79_378_4 and k79_378_5 and k79_378_6) or (k79_437_20 and k79_437_21 and k79_437_22 and k79_448_1)

56. Glucan transport via ATP transporter
   ATP [cytosol] + Beta-1,3/1,4-glucan (Barley, n=6, Glc beta1->3,4 Glc) [extracellular space] + H2O [cytosol] => ADP [cytosol] + Beta-1,3/1,4-glucan (Barley, n=6, Glc beta1->3,4 Glc) [cytosol] + H+ [cytosol] + Phosphate [cytosol]
   Genes: k79_161_11

57. Glucan transport via ATP transporter
   ATP [cytosol] + Beta-1,3/1,4-glucan (Barley, n=4, Glc beta1->3,4 Glc) [extracellular space] + H2O [cytosol] => ADP [cytosol] + Beta-1,3/1,4-glucan (Barley, n=4, Glc beta1->3,4 Glc) [cytosol] + H+ [cytosol] + Phosphate [cytosol]
   Genes: k79_161_11

58. L-glutamate transport via ABC system, EC 3.6.3.21
   ATP [cytosol] + L-Glutamate [extracellular space] + H2O [cytosol] => ADP [cytosol] + L-Glutamate [cytosol] + H+ [cytosol] + Phosphate [cytosol]
   Genes: k79_322_61 or k79_351_5 or k79_378_4 or k79_378_5 or k79_437_22 or (k79_378_4 and k79_378_5) or (k79_378_5 and k79_437_20 and k79_437_22)

59. L glutamate transport via proton symport  reversible
   L-Glutamate [extracellular space] + H+ [extracellular space] => L-Glutamate [cytosol] + H+ [cytosol]
   Genes: k79_44_25

60. Na+/glutamate symport
   L-Glutamate [extracellular space] + Sodium [extracellular space] => L-Glutamate [cytosol] + Sodium [cytosol]
   Genes: k79_44_25

61. Glycine betaine transport via ABC system
   ATP [cytosol] + Glycine betaine [extracellular space] + H2O [cytosol] => ADP [cytosol] + Glycine betaine [cytosol] + H+ [cytosol] + Phosphate [cytosol]
   Genes: k79_214_66 or k79_261_13 or k79_373_3 or k79_91_8 or (k79_383_1 and k79_88_6)

62. Sn-Glycerol 3-phosphate transport via ABC system, EC 3.6.3.20
   ATP [cytosol] + Glycerol 3-phosphate [extracellular space] + H2O [cytosol] => ADP [cytosol] + Glycerol 3-phosphate [cytosol] + H+ [cytosol] + Phosphate [cytosol]
   Genes: (k79_206_11 and k79_293_7) or (k79_206_11 and k79_555_19 and k79_86_6)

63. Glycine transport via ABC system
   ATP [cytosol] + Glycine [periplasm] + H2O [cytosol] => ADP [cytosol] + Glycine [cytosol] + H+ [cytosol] + Phosphate [cytosol]
   Genes: (k79_378_5 and k79_437_22) or (k79_206_34 and k79_206_35 and k79_206_36)

64. Glutathione transport
   ATP [cytosol] + Reduced glutathione [extracellular space] + H2O [cytosol] => ADP [cytosol] + Reduced glutathione [cytosol] + H+ [cytosol] + Phosphate [cytosol]
   Genes: k79_459_17 or (k79_241_25 and k79_241_29) or (k79_241_25 and k79_324_18) or (k79_351_4 and k79_378_5) or (k79_378_4 and k79_378_5) or (k79_241_25 and k79_241_28 and k79_241_29) or (k79_241_25 and k79_241_28 and k79_324_18) or (k79_241_25 and k79_241_29 and k79_324_19) or (k79_241_25 and k79_324_18 and k79_324_19)

65. H2s transport (diffusion)
   Hydrogen sulfide [cytosol] <=> Hydrogen sulfide [extracellular space]
   Genes: none (spontaneous)

66. Bicarbonate transport via ABC
   ATP [cytosol] + H2O [cytosol] + Bicarbonate [extracellular space] => ADP [cytosol] + H+ [cytosol] + Bicarbonate [cytosol] + Phosphate [cytosol]
   Genes: k79_58_9

67. Heme transport via ABC system, EC 3.6.3.41
   ATP [cytosol] + H2O [cytosol] + Protoheme [extracellular space] => ADP [cytosol] + H+ [cytosol] + Protoheme [cytosol] + Phosphate [cytosol]
   Genes: k79_377_4

68. Hexanesulfonate transport via ABC system
   ATP [cytosol] + H2O [cytosol] + Hexanesulfonate [extracellular space] => ADP [cytosol] + H+ [cytosol] + Hexanesulfonate [cytosol] + Phosphate [cytosol]
   Genes: k79_231_1

69. L-histidine transport via ABC system, EC 3.6.3.21
   ATP [cytosol] + H2O [cytosol] + L-Histidine [extracellular space] => ADP [cytosol] + H+ [cytosol] + L-Histidine [cytosol] + Phosphate [cytosol]
   Genes: k79_322_61 or k79_351_5 or k79_378_4 or k79_378_5 or k79_412_15 or k79_437_20 or k79_437_22

70. Hydroxymethl pyrimidine phosphate ABC transport
   4-Amino-5-hydroxymethyl-2-methylpyrimidine [extracellular space] + ATP [cytosol] + H2O [cytosol] => 4-Amino-5-hydroxymethyl-2-methylpyrimidine [cytosol] + ADP [cytosol] + H+ [cytosol] + Phosphate [cytosol]
   Genes: k79_441_7

71. Hydroquinone transport inout via proton symport
   H+ [extracellular space] + Hydroquinone [extracellular space] <=> H+ [cytosol] + Hydroquinone [cytosol]

72. L-isoleucine transport via ABC system
   ATP [cytosol] + H2O [cytosol] + L-Isoleucine [extracellular space] => ADP [cytosol] + H+ [cytosol] + L-Isoleucine [cytosol] + Phosphate [cytosol]
   Genes: k79_322_61 or k79_351_5 or k79_378_4 or k79_378_5 or k79_437_22 or (k79_206_34 and k79_206_35 and k79_206_36 and k79_206_37)

73. Myo-Inositol transport (transport mechanism unknown - evidence from biolog data)
   Myo-Inositol [extracellular space] <=> Myo-Inositol [cytosol]

74. Inositol transport in via ABC transport
   ATP [cytosol] + H2O [cytosol] + Myo-Inositol [extracellular space] => ADP [cytosol] + H+ [cytosol] + Myo-Inositol [cytosol] + Phosphate [cytosol]
   Genes: k79_527_10 and k79_86_6

75. Potassium ABC transporter, EC 3.6.3.10, 3.6.3.12
   ATP [cytosol] + H2O [cytosol] + Potassium [extracellular space] => ADP [cytosol] + H+ [cytosol] + Potassium [cytosol] + Phosphate [cytosol]
   Genes: k79_110_1

76. Potassium transport via uniport (facilitated diffusion)
   Potassium [extracellular space] <=> Potassium [cytosol]
   Genes: k79_177_8 or k79_19_17

77. Lactose transport via ABC system (import)
   ATP [cytosol] + H2O [cytosol] + Lactose [extracellular space] => ADP [cytosol] + H+ [cytosol] + Lactose [cytosol] + Phosphate [cytosol]
   Genes: k79_442_13 or (k79_206_11 and k79_206_12) or (k79_206_12 and k79_44_11)

78. Cysteate transport via ABC system
   L-Cysteate [extracellular space] + ATP [cytosol] + H2O [cytosol] => L-Cysteate [cytosol] + ADP [cytosol] + H+ [cytosol] + Phosphate [cytosol]
   Genes: k79_231_1

79. L-leucine transport via ABC system
   ATP [cytosol] + H2O [cytosol] + L-Leucine [extracellular space] => ADP [cytosol] + H+ [cytosol] + L-Leucine [cytosol] + Phosphate [cytosol]
   Genes: k79_322_61 or k79_351_5 or k79_378_4 or k79_378_5 or k79_437_22 or (k79_206_34 and k79_206_35 and k79_206_36 and k79_206_37)

80. L-leucine transport in via sodium symport
   L-Leucine [periplasm] + Sodium [periplasm] <=> L-Leucine [cytosol] + Sodium [cytosol]

81. Laminoribiose transport via ABC-transporter
   ATP [cytosol] + H2O [cytosol] + Laminaribiose [extracellular space] => ADP [cytosol] + H+ [cytosol] + Laminaribiose [cytosol] + Phosphate [cytosol]
   Genes: k79_198_7 and k79_77_19

82. MALTHPabc
   ATP [cytosol] + H2O [cytosol] + Maltoheptaose [extracellular space] => ADP [cytosol] + H+ [cytosol] + Maltoheptaose [cytosol] + Phosphate [cytosol]
   Genes: k79_502_6 and k79_77_18 and k79_86_6

Subsystem: Transport